Pathway: Carbapenem biosynthesis - Bordetella bronchiseptica RB50
KEGG pathway bbr00332
Organism: Bordetella bronchiseptica RB50 (Prokaryotes > Bacteria > Betaproteobacteria > Bordetella)
Projected from a reference pathway through KEGG orthologs, so not all of it need apply to this organism.
Class: Metabolism > Biosynthesis of other secondary metabolites

Carbapenems are broad-spectrum beta-lactam antibiotics, which are often considered as the antibiotics of last resort. A naturally occurring carbapenem, thienamycin, was first discovered in Streptomyces cattleya. This diagram shows how a simple carbapenem, carbapenem-3-carboxylate, is synthesized from malonyl-CoA and pyrroline-5-carboxylate. For structurally complex carbapenems, such as thienamycin, olivanic acid, epi-thienamycin and carbapenems of the OA-6129 group, uncertainty remains about the mechanism and timing for the inversion of the C-5 carbapenam bridgehead, the desaturation of the C-2/C-3 bond and the attachment of the C-2 and C-6 side chains.

## Reactions
  L-Glutamate => L-Glutamyl 5-phosphate. ATP + L-Glutamate <=> ADP + L-Glutamyl 5-phosphate (R00239, EC 2.7.2.11). Catalysed by glutamate 5-kinase: proB (BB0311).
  L-Glutamyl 5-phosphate => L-Glutamate 5-semialdehyde. L-Glutamate 5-semialdehyde + Orthophosphate + NADP+ <=> L-Glutamyl 5-phosphate + NADPH + H+ (R03313, EC 1.2.1.41). Catalysed by glutamate-5-semialdehyde dehydrogenase: proA (BB3380).
